One subsystem of AGORA2 Bacillus halodurans C 125, a genome-scale metabolic model of Bacillus halodurans C 125, version 2.01: 6 reactions and 10 genes.

reaction | equation | compartment | EC | gene rule | PMID
arabinotriose arabinosidase | Arabinotriose + 2 H2O => 3 L-arabinose | extracellular space | 3.2.1.55 | g.598.peg.1668 or g.598.peg.1426 | -
a-galactosidase (stachyose) | H2O + Stachyose <=> D-Galactose + Raffinose | cytosol | 3.2.1.22 | g.598.peg.1830 or g.598.peg.1041 or g.598.peg.1088 | -
Raffinose galactohydrolase | H2O + Raffinose => D-Galactose + Sucrose | cytosol | 3.2.1.22 | g.598.peg.1830 or g.598.peg.1041 or g.598.peg.1088 | -
sucrose hydrolyzing enzyme | H2O + Sucrose => D-Fructose + D-glucose | cytosol | 3.2.1.26 | g.598.peg.2342 or (g.598.peg.4098 or g.598.peg.4118 or g.598.peg.4112) | -
raffinose hydrolyzing enzyme | H2O + Raffinose => D-Fructose + Melibiose | cytosol | 3.2.1.26 | g.598.peg.1902 | -
a-galactosidase (melibiose) | H2O + Melibiose => D-Galactose + D-glucose | cytosol | 3.2.1.22 | g.598.peg.1088 or g.598.peg.1041 or g.598.peg.1830 | -

Genes: g.598.peg.1668, g.598.peg.1426, g.598.peg.1088, g.598.peg.1041, g.598.peg.1830, g.598.peg.1902, g.598.peg.2342, g.598.peg.4098, g.598.peg.4118, g.598.peg.4112

Subsystem: Plant polysaccharide degradation